One subsystem of AGORA2 Helicobacter pylori Hp H 34, a genome-scale metabolic model of Helicobacter pylori Hp H 34, version 2.01: 3 reactions and 1 gene.
Reactions are grouped by the subsystem they have in other AGORA2 strains.

reaction | equation | compartment | EC | gene rule | PMID
7alpha,12alpha-dihydroxy-3-oxochol-4-enoate hydro-lyase | 7alpha,12alpha-Dihydroxy-3-oxochol-4-enoate <-> H2O + 12alpha-Hydroxy-3-oxochola-4,6-dienoate | cytoplasm | - | WP_000955656.1 | -
Glycodeoxycholate hydrolysis by bile salt hydrolase (EC 3.5.1.24), periplasmatic | Glycodeoxycholic Acid + H2O -> deoxycholic acid + Glycine + H+ | periplasm | - | - | -
Taurodeoxycholate hydrolysis by bile salt hydrolase (EC 3.5.1.24), periplasmatic | H2O + Taurodeoxycholic acid -> deoxycholic acid + Taurine | periplasm | - | - | -

Subsystem: Bile acid metabolism